Reactions with no subsystem in Staphylococcus xylosus DMB3-Bh1
Subsystem of AGORA 1.03 Staphylococcus xylosus DMB3-Bh1, a genome-scale metabolic model of Staphylococcus xylosus DMB3-Bh1. It holds 10 reactions and 19 genes.

- ADP [cytosol] + 4 proton [extracellular space] + hydrogenphosphate [cytosol] => ATP [cytosol] + Water [cytosol] + 3 proton [cytosol]. ATP synthase (four protons for one ATP), encoded by g.245259.CDS.576 and unknown genes and g.245259.CDS.667 and g.245259.CDS.412 and unknown genes and g.245259.CDS.634 and g.245259.CDS.970.
- 2 proton [cytosol] + 0.5 O2 [cytosol] + Ubiquinol-8 [cytosol] => Water [cytosol] + 2 proton [extracellular space] + Ubiquinone-8 [cytosol]. cytochrome oxidase bd (ubiquinol-8: 2 protons), encoded by (g.245259.CDS.1132 and g.245259.CDS.1419) or unknown genes and g.245259.CDS.1116 and unknown gene) or (g.245259.CDS.1163 and g.245259.CDS.2263 and g.245259.CDS.1023 and g.245259.CDS.1782 and g.245259.CDS.1828 and g.245259.CDS.2239).
- Hydrogen [cytosol] + 2 proton [cytosol] + Ubiquinone-8 [cytosol] => 2 proton [extracellular space] + Ubiquinol-8 [cytosol]. hydrogenase (ubiquinone-8: 2 protons), encoded by unknown genes and g.245259.CDS.1419 and unknown genes.
- proton + Nicotinamide adenine dinucleotide - reduced + Ubiquinone-8 => Nicotinamide adenine dinucleotide + Ubiquinol-8 in the cytosol. NADH dehydrogenase (ubiquinone-8 ), encoded by (g.245259.CDS.1538 or g.245259.CDS.1680) or g.245259.CDS.2108.
- 2-Demethylmenaquinone 8 + proton + Nicotinamide adenine dinucleotide - reduced => 2-Demethylmenaquinol 8 + Nicotinamide adenine dinucleotide in the cytosol. NADH dehydrogenase (demethylmenaquinone-8 & 0 protons), encoded by (g.245259.CDS.1538 or g.245259.CDS.1680) or g.245259.CDS.2108.
- 5 proton + 3 Nicotinamide adenine dinucleotide - reduced + Nitrite => 2 Water + 3 Nicotinamide adenine dinucleotide + Ammonium in the cytosol. nitrite Reductase (NADH) (EC 1.7.1.15, 1.7.1.4), encoded by g.245259.CDS.45 and unknown gene and g.245259.CDS.137.
- 5 proton + 3 Nicotinamide adenine dinucleotide phosphate - reduced + Nitrite => 2 Water + 3 Nicotinamide adenine dinucleotide phosphate + Ammonium in the cytosol. Nitrite reductase (NADP) (EC 1.7.1.4), encoded by g.245259.CDS.45 or g.245259.CDS.137.
- 2 proton [cytosol] + Menaquinol 8 [cytosol] + 0.5 O2 [cytosol] => Water [cytosol] + 2 proton [extracellular space] + Menaquinone 8 [cytosol]. cytochrome oxidase bd (menaquinol-8: 2 protons), encoded by g.245259.CDS.1419 or g.245259.CDS.1132 or g.245259.CDS.1116.
- proton + Menaquinone 8 + Nicotinamide adenine dinucleotide - reduced => Menaquinol 8 + Nicotinamide adenine dinucleotide in the cytosol. NADH dehydrogenase (menaquinone-8 & 0 protons), encoded by (g.245259.CDS.1538 or g.245259.CDS.1680) or g.245259.CDS.2108.
- 0.0079397 10-Formyltetrahydrofolate + 0.0079397 2-Demethylmenaquinone 8 + 0.0079397 5-Methyltetrahydrofolate + 0.0079397 acyl carrier protein + 0.0018061 Peptidoglycan polymer (n subunits) + 0.0079397 Adenosylcobalamin + 0.0018061 Anteisoheptadecanoyllipoteichoic acid (n=24), linked, unsubstituted + 0.0018061 Anteisoheptadecanoyllipoteichoic acid (n=24), linked, N-acetyl-D-glucosamine + 0.0018061 Anteisoheptadecanoyllipoteichoic acid (n=24), linked, D-alanine substituted + 0.0018061 Anteisoheptadecanoyllipoteichoic acid (n=24), linked, glucose substituted + 0.26756 L-alanine + 0.0079397 S-Adenosyl-L-methionine + 0.1934 L-argininium(1+) + 0.14833 L-asparagine + 0.14833 L-aspartate(1-) + 41.2914 ATP + 0.0079397 calcium(2+) + 0.0079397 Chloride + 0.0085871 cardiolipin (tetraoctadecanoyl, n-C18:0) + 0.0085871 cardiolipin (14-methyl-hexadecanoyl, anteiso-C17) + 0.0085871 cardiolipin (15-methyl-hexadecanoyl, iso-C17) + 0.0079397 Coenzyme A + 0.0079397 Co2+ + 0.026124 CTP + 0.0079397 Cu2+ + 0.056954 L-cysteine + 0.018042 dATP + 0.0088366 dCTP + 0.0088366 dGTP + DNA replication + 0.018042 dTTP + 0.0079397 Flavin adenine dinucleotide oxidized + 0.0079397 Fe2+ + 0.0079397 Fe3+ + 0.26101 L-glutamine + 0.26101 L-glutamate(1-) + 0.40933 Glycine + 0.0018061 glycerol teichoic acid (n=45), linked, unsubstituted + 0.0018061 glycerol teichoic acid (n=45), linked, D-ala substituted + 0.0018061 glycerol teichoic acid (n=45), linked, glucose substituted + 0.0079397 Reduced glutathione + 0.042403 GTP + 41.257 proton + 0.081948 L-histidine + 0.0018061 Isoheptadecanoyllipoteichoic acid (n=24), linked, unsubstituted + 0.0018061 Isoheptadecanoyllipoteichoic acid (n=24), linked, N-acetyl-D-glucosamine + 0.0018061 Isoheptadecanoyllipoteichoic acid (n=24), linked, D-alanine substituted + 0.0018061 Isoheptadecanoyllipoteichoic acid (n=24), linked, glucose substituted + 0.27043 L-isoleucine + 0.0079397 potassium + 0.34746 L-leucine + 0.3237 L-lysinium(1+) + 0.1135 L-methionine + 0.0079397 magnesium + 0.0079397 Mn2+ + 0.0079397 Menaquinone 8 + 0.0079397 Nicotinamide adenine dinucleotide + 0.0079397 Nicotinamide adenine dinucleotide phosphate + 0.0085871 phosphatidylethanolamine (dioctadecanoyl, n-C18:0) + 0.0085871 Phosphatidylethanolamine (14-methyl-hexadecanoyl, anteiso-C17) + 0.0085871 Phosphatidylethanolamine (15-methyl-hexadecanoyl, iso-C17) + 0.0085871 Phosphatidylglycerol (dioctadecanoyl, n-C18:0) + 0.0085871 Phosphatidylglycerol (14-methyl-hexadecanoyl, anteiso-C17) + 0.0085871 Phosphatidylglycerol (15-methyl-hexadecanoyl, iso-C17) + 0.17619 L-phenylalanine + 0.0079397 Protoheme + 0.16103 L-proline + Protein biosynthesis + 0.0079397 Putrescine + 0.0079397 Pyridoxal 5-phosphate + 0.0079397 Ubiquinone-8 + 0.0079397 Riboflavin + RNA transcription + 0.21675 L-serine + 0.0079397 Siroheme + 0.0079397 sulfate + 0.0079397 Spermidine + 0.0018061 Stearoyllipoteichoic acid (n=24), linked, unsubstituted + 0.0018061 Stearoyllipoteichoic acid (n=24), linked, N-acetyl-D-glucosamine + 0.0018061 Stearoyllipoteichoic acid (n=24), linked, D-alanine substituted + 0.0018061 Stearoyllipoteichoic acid (n=24), linked, glucose substituted + 0.0018061 minor teichoic acid (acetylgalactosamine glucose phosphate, n=30) + 0.0079397 5,6,7,8-Tetrahydrofolate + 0.0079397 Thiamine diphosphate + 0.18684 L-threonine + 0.054496 L-tryptophan + 0.11104 L-tyrosine + 0.0018061 Undecaprenyl diphosphate + 0.028225 UTP + 0.30772 L-valine + 0.0079397 Zinc => 0.0072242 Peptidoglycan polymer (n-1 subunits) + 41.257 ADP + 0.0079397 apoprotein + Produced biomass + 0.0079397 Cobinamide + 0.0079397 5,6-Dimethylbenzimidazole + 45.354 Water + 41.2491 hydrogenphosphate + 0.1849 Diphosphate in the cytosol. biomass049, no gene assigned.

Genes: g.245259.CDS.576, g.245259.CDS.667, g.245259.CDS.412, g.245259.CDS.634, g.245259.CDS.970, g.245259.CDS.1132, g.245259.CDS.1419, g.245259.CDS.1116, g.245259.CDS.1163, g.245259.CDS.2263, g.245259.CDS.1023, g.245259.CDS.1782, g.245259.CDS.1828, g.245259.CDS.2239, g.245259.CDS.1538, g.245259.CDS.1680, g.245259.CDS.2108, g.245259.CDS.45, g.245259.CDS.137